Membrane bioenergetics in an organism or community that the file does not name
Subsystem of SRR9205608.asm1 (Gibbons-Lab/2021_microbiome_course_data), a genome-scale metabolic model of an organism or community that the file does not name. It holds 4 reactions and 4 genes.
The model file names no subsystems; reactions are grouped by the subsystem or pathway that their identifiers have in BiGG, VMH, KEGG or MetaCyc, so a group may be only a fragment of its pathway.

reaction | equation | compartment | EC | gene rule | PMID
FMN reductase  NADPH dependent | FMN C17H19N4O9P + H+ + Nicotinamide adenine dinucleotide phosphate - reduced => Flavin mononucleotide reduced C17H21N4O9P + Nicotinamide adenine dinucleotide phosphate | cytosol | - | k141_139_84 | -
Menaquinol oxidase  71 protons | 2 H+ [cytosol] + Menaquinol 7 [cytosol] + 0.5 O2 [cytosol] => H2O [cytosol] + 2 H+ [extracellular space] + Menaquinone 7 [cytosol] | several | - | k141_120_182 | -
NADH dehydrogenase  Menaquinone 7  no proton | H+ + Menaquinone 7 + Nicotinamide adenine dinucleotide - reduced => Menaquinol 7 + Nicotinamide adenine dinucleotide | cytosol | - | k141_95_207 | -
Nitrate reductase | 2 H+ [cytosol] + Menaquinol 7 [cytosol] + Nitrate [cytosol] => H2O [cytosol] + 2 H+ [extracellular space] + Menaquinone 7 [cytosol] + Nitrite [cytosol] | several | - | k141_76_67 | -

Genes: k141_120_182, k141_139_84, k141_95_207, k141_76_67